Anaplerotic reactions in Saccharomyces cerevisiae
Subsystem of Lahtvee2016 - Automatically generated model for S. cerevisiae - ref2 (BioModels MODEL1511100020), a genome-scale metabolic model of Saccharomyces cerevisiae. It holds 6 reactions.

1. Fructose-1,6-bisphosphatase (r0017), EC 3.1.3.11
   beta-D-fructofuranose 1,6-bisphosphate + H2O => beta-D-fructofuranose 6-phosphate + phosphate  (cytosol)

2. Isocitrate lyase (ICL1_OLD), EC 4.1.3.1
   isocitrate => glyoxylate + succinate  (cytosol)

3. Malate synthase 2, glyoxysomal (DAL7_1_OLD), EC 2.3.3.9
   acetyl-CoA + glyoxylate + H2O => CoA + malate  (cytosol)

4. Pyruvate carboxylase 1 (r0067), EC 6.4.1.1
   ATP + pyruvate + CO2 + H2O => ADP + oxaloacetate + phosphate  (cytosol)

5. Phosphoenolpyruvate carboxykinase [ATP] (r0018), EC 4.1.1.49
   ATP + oxaloacetate => ADP + phosphoenolpyruvate + CO2  (cytosol)

6. NAD-dependent malic enzyme, mitochondrial (MAE1_OLD), EC 1.1.1.38
   NADP(+) + malate => NADPH + pyruvate + CO2  (mitochondria)